biotin-carboxyl carrier protein assembly in an organism or community that the file does not name
Subsystem of bin_004 (David-Lee86/min-com-choc), a genome-scale metabolic model of an organism or community that the file does not name. It holds 4 reactions and 4 genes.

1. Biotin holoenzyme synthetase
   a [biotin carboxyl-carrier protein]-L-lysine + biotin + ATP -> diphosphate + AMP + a [biotin carboxyl-carrier protein]-N6-biotinyl-L-lysine + H+  (cytosol)
   Genes: bin_004_contig2_59364_60329_-

2. RXN-7101
   2 a [biotin carboxyl-carrier protein]-N6-biotinyl-L-lysine -> a [biotin carboxyl-carrier-protein dimer]-N6-biotinyl-L-lysine  (cytosol)

3. biotin carboxylase
   a [biotin carboxyl-carrier-protein dimer]-N6-biotinyl-L-lysine + hydrogencarbonate + ATP -> phosphate + a [carboxyl-carrier protein dimer]-N6-carboxybiotinyl-L-lysine + ADP + H+  (cytosol)
   Genes: bin_004_contig5_100490_101872_-

4. RXN0-5055
   acetyl-CoA + a [carboxyl-carrier protein dimer]-N6-carboxybiotinyl-L-lysine -> malonyl-CoA + a [biotin carboxyl-carrier-protein dimer]-N6-biotinyl-L-lysine  (cytosol)
   Genes: (bin_004_contig5_99551_100312_-) or (bin_004_contig5_98754_99551_-)

Genes: bin_004_contig5_99551_100312_-, bin_004_contig5_98754_99551_-, bin_004_contig5_100490_101872_-, bin_004_contig2_59364_60329_-